Staphylococcus_aureus_RF122_SEED_model (yw595/SEED): Exchange and demand reactions
Organism: Staphylococcus aureus RF122
93 reactions.

Boundary reactions, extracellular, both ways: BIOT; Riboflavin; L-Methionine S-oxide; Heme; 2-(beta-D-Glucosyl)-sn-glycerol; Thiamin; Na+_Na; met-L-ala-L; L-Isoleucine; HYXN; Choline; Maltose; Carnitine; Ca2+; Vitamin B12r; H2O; ala-L-glu-L; D-Glucose; gly-asp-L; gly-pro-L; L-Lactate; L-Methionine; D-Serine; Sulfate; D-Alanine; D-Fructose; Thyminose; L-Glutamate; Amylotriose; D-Ribose; Uracil; Ferrichrome; Sucrose; Vitamin B12; Ornithine; Phosphate; Nitrite; Glycerol; XAN; Dulcose; D-Methionine; L-Alanine; Fe2+; Mn2+; Ni2+; Gly-Met; Mg_Mg; Pyridoxal; D-Mannose; ala-L-Thr-L; L-Serine; D-Mannitol; Citrate; H+; Zn2+; Arsenite; Co2+; Gly-Gln; L-Leucine; L-Proline; Ala-Leu; Nicotinamide ribonucleotide; O2; Cu2+; Glycine; L-Arginine; Molybdate; CO2; Cbl; L-alanylglycine; K+; Arsenate; L-methionine R-oxide; Ala-His; Glycerol-3-phosphate; Spermidine; BET; Fe(III)dicitrate; Cl-; GLCN; ala-L-asp-L; gly-glu-L; TRHL; gly-asn-L; fe3; N-Acetyl-D-glucosamine; L-Arabinose; Nitrate; L-Glutamine; Cys-Gly; Choline sulfate; Ala-Gln.

Boundary reactions, cytosol, both ways: Biomass.